Nicotinate and nicotinamide metabolism in Gardnerella vaginalis
Subsystem of 2702.107 (emmamglass/bacterialvaginosis_interactions), a genome-scale metabolic model of Gardnerella vaginalis. It holds 13 reactions and 15 genes.
The model file names no subsystems; reactions are grouped by the subsystem or pathway that their identifiers have in BiGG, VMH, KEGG or MetaCyc, so a group may be only a fragment of its pathway.
The model names genes by KEGG entries, such as nca:Noca_0613. These are probably homologs, not this organism's own genes.

reaction | equation | compartment | EC | gene rule | PMID
rxn07346_c: 2,6-dihydroxypseudooxynicotinehydrolase | 2,6-Dihydroxypseudooxynicotine + H2O <-> 4-Methylaminobutyrate + 2,6-Dihydroxypyridine + H+ | cytosol | 3.7.1.-, 3.7.1.19 | nca:Noca_0613 | -
rxn38696_c: Rxnbwi-19.X | ATP + NAD <-> NADP + ADP + H+ | cytosol | 2.7.1.23 | gvg:HMPREF0421_20594 | -
rxn38181_c: NAD diphosphatase | H2O + NAD -> AMP + 2 H+ + Nicotinamide ribonucleotide | cytosol | 3.6.1.22, 3.6.1.9 | poc:NCTC13071_01717 | -
rxn30860_c: Nicotinamide ribonucleotide phosphohydrolase | Nicotinamide ribonucleotide + H2O <-> Phosphate + N-Ribosylnicotinamide | cytosol | 3.1.3.5 | bih:BIP78_1623 | -
rxn15165_c: N-ribosylnicotinamide ribohydrolase | N-Ribosylnicotinamide + H2O -> beta-D-Ribofuranose + H+ + Nicotinamide | cytosol | 3.2.2.-, 3.2.2.1 | gvg:HMPREF0421_20900 or gvh:HMPREF9231_1032 or gvg:HMPREF0421_21146 or tta:Theth_1215 | -
rxn38280_c: Nicotinamidase | Nicotinamide + H2O <-> NH3 + Niacin | cytosol | 3.5.1.19, 3.5.1.4 | tep:TepRe1_1603 | -
rxn31946_c: Nicotinate Phosphoribosyltransferase | PPi + Nicotinate ribonucleotide <-> PRPP + Niacin | cytosol | 2.4.2.11 | aaxa:NCTC10138_01451 or gvh:HMPREF9231_0401 | -
rxn01669_c: Nicotinamide-D-ribonucleotide amidohydrolase | H2O + Nicotinamide ribonucleotide <-> NH3 + Nicotinate ribonucleotide | cytosol | 3.5.1.42 | gvg:HMPREF0421_20869 | -
rxn02400_c: Nicotinate D-ribonucleotide phosphohydrolase | Nicotinate ribonucleotide + H2O -> Nicotinate D-ribonucleoside + Phosphate | cytosol | 3.1.3.5 | bih:BIP78_1623 | -
rxn35310_c: Atp:Nicotinamide-Nucleotide Adenylyltransferase, Nucleus | ATP + Nicotinate ribonucleotide -> Deamido-NAD + PPi | cytosol | 2.7.7.1, 2.7.7.18 | gvh:HMPREF9231_0707 or mul:MUL_3692 | -
rxn02154_c: Deamino-NAD+ nucleotidohydrolase | H2O + Deamido-NAD <-> AMP + 2 H+ + Nicotinate ribonucleotide | cytosol | 3.6.1.22, 3.6.1.9 | poc:NCTC13071_01717 | -
rxn33083_c: Nad(+) Synthase (Glutamine-Hydrolysing) | H2O + ATP + L-Glutamine + Deamido-NAD -> NAD + PPi + AMP + L-Glutamate + 2 H+ | cytosol | 6.3.5.1 | gvh:HMPREF9231_0920 | -
rxn35311_c: Atp:Nicotinamide-Nucleotide Adenylyltransferase, Nucleus | ATP + Nicotinamide ribonucleotide <-> NAD + PPi | cytosol | 2.7.7.1, 2.7.7.18 | gvh:HMPREF9231_0707 or mul:MUL_3692 | -